Organism: Bacteroides sp. D20
Category: Metabolite Pathway / Metabolic
Propagated by homology from SMP0001771

## Summary
Phospholipids are membrane components in E. coli. The major phospholipids of E. coli are phosphatidylethanolamine, phosphatidylglycerol, and cardiolipin. All phospholipids contain sn-glycerol-3-phosphate esterified with fatty acids at the sn-1 and sn-2 positions. The reaction starts from a glycerone phosphate (dihydroxyacetone phosphate) produced in glycolysis. The glycerone phosphate is transformed into an sn-glycerol 3-phosphate (glycerol 3 phosphate) by NADPH-driven glycerol-3-phosphate dehydrogenase. sn-Glycerol 3-phosphate is transformed to a 1-acyl-sn-glycerol 3-phosphate (lysophosphatidic acid). This can be achieved by an sn-glycerol-3-phosphate acyltransferase that interacts either with a long-chain acyl-CoA or with an acyl-[acp]. The 1-acyl-sn-glycerol 3-phosphate is transformed into a 1,2-diacyl-sn-glycerol 3-phosphate (phosphatidic acid) through a 1-acylglycerol-3-phosphate O-acyltransferase. This compound is then converted into a CPD-diacylglycerol through a CTP phosphatidate cytididyltransferase. CPD-diacylglycerol can be transformed either into an L-1-phosphatidylserine or an L-1-phosphatidylglycerol-phosphate through a phosphatidylserine synthase or a phosphatidylglycerophosphate synthase, respectively. The L-1-phosphatidylserine transforms into L-1-phosphatidylethanolamine through a phosphatidylserine decarboxylase. On the other hand, L-1-phosphatidylglycerol-phosphate gets transformed into an L-1-phosphatidyl-glycerol through a phosphatidylglycerophosphatase. These 2 products combine to produce a cardiolipin and an ethanolamine. The L-1 phosphatidyl-glycerol can also interact with cardiolipin synthase resulting in a glycerol and a cardiolipin.

Pathway: Phospholipid Biosynthesis CL(10:0/18:1(9Z)/10:0/18:1(9Z)) (SMP0559341)